Organism: Leptotrichia buccalis C-1013-b
Category: Metabolite Pathway / Metabolic
Propagated by homology from SMP0000914

## Description
The synthesis of amino sugars and nucleotide sugars starts with the phosphorylation of N-Acetylmuramic acid (MurNac) through its transport from the periplasmic space to the cytoplasm. Once in the cytoplasm, MurNac and water undergo a reversible reaction catalyzed by N-acetylmuramic acid 6-phosphate etherase, producing a D-lactic acid and N-Acetyl-D-Glucosamine 6-phosphate. This latter compound can also be introduced into the cytoplasm through a phosphorylating PTS permase in the inner membrane that allows for the transport of N-Acetyl-D-glucosamine from the periplasmic space. N-Acetyl-D-Glucosamine 6-phosphate can also be obtained from chitin dependent reactions. Chitin is hydrated through a bifunctional chitinase to produce chitobiose. This in turn gets hydrated by a beta-hexosaminidase to produce N-acetyl-D-glucosamine. The latter undergoes an atp dependent phosphorylation leading to the production of N-Acetyl-D-Glucosamine 6-phosphate. N-Acetyl-D-Glucosamine 6-phosphate is then be deacetylated in order to produce Glucosamine 6-phosphate through a N-acetylglucosamine-6-phosphate deacetylase. This compound can either be isomerized or deaminated into Beta-D-fructofuranose 6-phosphate through a glucosamine-fructose-6-phosphate aminotransferase and a glucosamine-6-phosphate deaminase respectively. Glucosamine 6-phosphate undergoes a reversible reaction to glucosamine 1 phosphate through a phosphoglucosamine mutase. This compound is then acetylated through a bifunctional protein glmU to produce a N-Acetyl glucosamine 1-phosphate. N-Acetyl glucosamine 1-phosphate enters the nucleotide sugar synthesis by reacting with UTP and hydrogen ion through a bifunctional protein glmU releasing pyrophosphate and a Uridine diphosphate-N-acetylglucosamine.This compound can either be isomerized into a UDP-N-acetyl-D-mannosamine or undergo a reaction with phosphoenolpyruvic acid through UDP-N-acetylglucosamine 1-carboxyvinyltransferase releasing a phosphate and a UDP-N-Acetyl-alpha-D-glucosamine-enolpyruvate. UDP-N-acetyl-D-mannosamine undergoes a NAD dependent dehydrogenation through a UDP-N-acetyl-D-mannosamine dehydrogenase, releasing NADH, a hydrogen ion and a UDP-N-Acetyl-alpha-D-mannosaminuronate, This compound is then used in the production of enterobacterial common antigens. UDP-N-Acetyl-alpha-D-glucosamine-enolpyruvate is reduced through a NADPH dependent UDP-N-acetylenolpyruvoylglucosamine reductase, releasing a NADP and a UDP-N-acetyl-alpha-D-muramate. This compound is involved in the D-glutamine and D-glutamate metabolism.

Pathway: Amino Sugar and Nucleotide Sugar Metabolism III (SMP0436787)